One subsystem of AGORA2 Salmonella enterica subsp enterica serovar Typhimurium str STm8, a genome-scale metabolic model of Salmonella enterica subsp enterica serovar Typhimurium str STm8, version 2.01: 32 reactions and 50 genes.

- 5-Dehydro-D-gluconate + H+ + NADPH ⇌ D-gluconate + NADP+ in the cytosol. 5-dehydro-D-gluconate reductase (EC 1.1.1.69), encoded by B576_RS35910 or WP_000998688.1. MetaNetX MNXR7181.
- Gluconolactone + H2O ⇌ D-gluconate + H+ in the cytosol. D-Glucono-1,5-lactone lactonohydrolase (EC 3.1.1.17), encoded by WP_000210995.1. MetaNetX MNXR5689.
- D-gluconate → 2-Dehydro-3-deoxy-D-gluconate + H2O in the cytosol. Gluconate dehydratase (EC 4.2.1.39), encoded by B576_RS37845 or WP_001273723.1. MetaNetX MNXR7637.
- ATP + D-gluconate → 6-Phospho-D-gluconate + ADP + H+ in the cytosol. gluconokinase (EC 2.7.1.12), encoded by (B576_RS38585 or B576_RS35920 or WP_000108342.1) or (B576_RS35920 or WP_000108342.1 or B576_RS38585). Rhea 19436; KEGG R01737; MetaNetX MNXR100390.
- 6-Phospho-D-gluconate → 2-Dehydro-3-deoxy-D-gluconate 6-phosphate + H2O in the cytosol. 6-phosphogluconate dehydratase (EC 4.2.1.12), encoded by 1218148.3.1966_2.peg. MetaNetX MNXR1874.
- 2-Dehydro-3-deoxy-D-gluconate 6-phosphate → Glyceraldehyde 3-phosphate + Pyruvate in the cytosol. 2-dehydro-3-deoxy-phosphogluconate aldolase (EC 4.1.2.14), no gene assigned.
- Glyceraldehyde 3-phosphate + Sedoheptulose 7-phosphate ⇌ D-Erythrose 4-phosphate + D-Fructose 6-phosphate in the cytosol. Transaldolase (EC 2.2.1.2), encoded by 1218148.3.2622_41.peg or 1218148.3.9_41.peg. KEGG R01827; MetaNetX MNXR104715.
- Sedoheptulose 1,7-bisphosphate ⇌ Dihydroxyacetone phosphate + D-Erythrose 4-phosphate in the cytosol. Sedoheptulose 1,7-bisphosphate D-glyceraldehyde-3-phosphate-lyase (EC 4.1.2.13), encoded by B576_RS31925 or B576_RS43615. MetaNetX MNXR2186.
- D-Erythrose 4-phosphate + D-xylulose 5-phosphate(2-) ⇌ D-Fructose 6-phosphate + Glyceraldehyde 3-phosphate in the cytosol. Transketolase (EC 2.2.1.1), encoded by 1218148.3.2486_43.peg or 1218148.3.2487_44.peg or 1218148.3.2623_42.peg or 1218148.3.3148_42.peg. KEGG R01830; MetaNetX MNXR104869.
- H+ + Thiamine diphosphate + D-xylulose 5-phosphate(2-) ⇌ alpha,beta-Dihydroxyethyl-ThDP + Glyceraldehyde 3-phosphate in the cytosol. D-xylulose-5-phosphate:thiamin diphosphate glycolaldehydetransferase, encoded by WP_000006777.1.
- alpha-D-Ribose 5-phosphate + D-xylulose 5-phosphate(2-) ⇌ Glyceraldehyde 3-phosphate + Sedoheptulose 7-phosphate in the cytosol. Transketolase (EC 2.2.1.1), encoded by 1218148.3.2486_43.peg or 1218148.3.2487_44.peg or 1218148.3.2623_42.peg or 1218148.3.3148_42.peg. MetaNetX MNXR104868.
- ATP + Sedoheptulose 7-phosphate → ADP + H+ + Sedoheptulose 1,7-bisphosphate in the cytosol. ATPSedoheptulose 7-phosphate 1-phosphotransferase (EC 2.7.1.11), encoded by B576_RS45020. MetaNetX MNXR4174.
- 6-Phospho-D-gluconate + NADP+ → CO2 + NADPH + D-ribulose 5-phosphate(2-) in the cytosol. Phosphogluconate Dehydrogenase (EC 1.1.1.351, 1.1.1.44), encoded by 1218148.3.2227_18.peg. Rhea 10119; KEGG R01528; MetaNetX MNXR100389.
- D-ribulose 5-phosphate(2-) ⇌ D-xylulose 5-phosphate(2-) in the cytosol. Ribulose 5-Phosphate 3-Epimerase (EC 5.1.3.1), encoded by (B576_RS38865 or B576_RS45105 or WP_000600616.1 or WP_000816284.1) or (B576_RS43400 or WP_001519907.1). KEGG R01529; MetaNetX MNXR104083.
- alpha-D-Ribose 5-phosphate ⇌ D-ribulose 5-phosphate(2-) in the cytosol. Ribose-5-Phosphate Isomerase (EC 5.3.1.6), no gene assigned. MetaNetX MNXR104084.
- ATP + 2-deoxy-D-ribose → 2-deoxy-D-ribose 5-phosphate(2-) + ADP + H+ in the cytosol. Deoxyribokinase (EC 2.7.1.15), encoded by WP_000350272.1 or WP_000844728.1 or B576_RS36925 or B576_RS37385 or WP_001520529.1. Rhea 30874; KEGG R02750; MetaNetX MNXR97781.
- 2-deoxy-D-ribose 5-phosphate(2-) → Acetaldehyde + Glyceraldehyde 3-phosphate in the cytosol. Deoxyribose-Phosphate Aldolase (EC 4.1.2.4), no gene assigned. Rhea 12824; KEGG R01066; MetaNetX MNXR97787.
- 2-Deoxy-D-ribose 1-phosphate ⇌ 2-deoxy-D-ribose 5-phosphate(2-) in the cytosol. 2-Deoxy-D-Ribose 1-Phosphate 1, 5-Phosphomutase Ec:5.4.2.7, encoded by (WP_000816454.1 or B576_RS36335) or B576_RS35210. MetaNetX MNXR4396.
- D-Glucose 6-phosphate + NADP+ → 6-phospho-D-glucono-1,5-lactone + H+ + NADPH in the cytosol. glucose 6-phosphate dehydrogenase, encoded by B576_RS34100 or (WP_000301711.1 or WP_000240837.1).
- 6-phospho-D-glucono-1,5-lactone + H2O → 6-Phospho-D-gluconate + H+ in the cytosol. 6-Phosphogluconolactonase (EC 3.1.1.31), encoded by 1218148.3.837_32.peg. Rhea 12559; KEGG R02035; MetaNetX MNXR102539.
- D-glucose [periplasm] + H2O [periplasm] + Ubiquinone-8 [cytosol] → D-gluconate [periplasm] + H+ [periplasm] + Ubiquinol-8 [cytosol]. Glucose dehydrogenase (ubiquinone-8 as acceptor), periplasmatic, no gene assigned.
- beta D-glucose + Menaquinone 8 ⇌ Gluconolactone + Menaquinol 8 in the cytosol. beta-D-Glucose:quinone 1-oxoreductase (menaquinone), encoded by 1218148.3.922_17.peg.
- beta D-glucose + Ubiquinone-8 → Gluconolactone + Ubiquinol-8 in the cytosol. beta-D-Glucose:quinone 1-oxoreductase (ubiquinone), irreversible, encoded by 1218148.3.922_17.peg.
- Sedoheptulose + ATP ⇌ Sedoheptulose 1-phosphate + ADP + H+ in the cytosol. ATP:Sedoheptulose 1-Phosphotransferase (EC 2.7.1.3), encoded by B576_RS44080. KEGG R03819.
- 5-Dehydro-D-gluconate + H+ + NADH ⇌ L-Idonate + NAD+ in the cytosol. L-idonate 5-dehydrogenase (EC 1.1.1.264), encoded by (B576_RS35915 or WP_000453340.1) or (WP_000453340.1 or B576_RS35915). MetaNetX MNXR21918.
- 5-Dehydro-D-gluconate + H+ + NADPH → L-Idonate + NADP+ in the cytosol. L-indonate 5-dehydrogenase (NADP) (EC 1.1.1.264), encoded by (B576_RS35915 or WP_000453340.1) or (WP_000453340.1 or B576_RS35915). MetaNetX MNXR6719.
- alpha-D-Ribose 1-phosphate ⇌ alpha-D-Ribose 5-phosphate in the cytosol. Phosphopentomutase (EC 5.4.2.-, 5.4.2.2, 5.4.2.7), encoded by (WP_000816454.1 or B576_RS36335) or B576_RS35210. MetaNetX MNXR103115.
- ATP + alpha-D-Ribose 5-phosphate ⇌ AMP + H+ + 5-Phospho-alpha-D-ribose 1-diphosphate in the cytosol. Phosphoribosylpyrophosphate Synthetase (EC 2.7.6.1), encoded by (WP_001518537.1 or B576_RS29765) or WP_000226838.1. MetaNetX MNXR103215.
- ATP + D-ribose → ADP + H+ + alpha-D-Ribose 5-phosphate in the cytosol. Ribokinase (EC 2.7.1.15), encoded by WP_001520529.1 or B576_RS37385 or B576_RS36925 or WP_000844728.1 or WP_000350272.1. MetaNetX MNXR103431.
- ATP + D-ribulose → ADP + H+ + D-ribulose 5-phosphate(2-) in the cytosol. D-Ribulokinase (EC 2.7.1.47), encoded by (WP_000951812.1 or B576_RS33285) or (WP_020979298.1 or B576_RS43645).
- ATP + L-Ribulose → ADP + H+ + L-Ribulose 5-phosphate in the cytosol. L-ribulokinase (L-ribulose) (EC 2.7.1.16), encoded by WP_000951812.1 or B576_RS33285. MetaNetX MNXR5448.
- ATP + D-xylulose → ADP + H+ + D-xylulose 5-phosphate(2-) in the cytosol. Xylulokinase (EC 2.7.1.17), encoded by B576_RS38030. KEGG R01639; MetaNetX MNXR105255.

Genes: B576_RS35910, WP_000998688.1, WP_000350272.1, WP_000844728.1, B576_RS36925, B576_RS37385, WP_001520529.1, 1218148.3.1966_2.peg, B576_RS31925, B576_RS43615, WP_000210995.1, B576_RS34100, WP_000301711.1, WP_000240837.1, B576_RS37845, WP_001273723.1, 1218148.3.2227_18.peg, B576_RS38585, B576_RS35920, WP_000108342.1, 1218148.3.922_17.peg, B576_RS44080, B576_RS35915, WP_000453340.1, B576_RS45020, 1218148.3.837_32.peg, WP_000816454.1, B576_RS36335, B576_RS35210, WP_001518537.1, B576_RS29765, WP_000226838.1, WP_000951812.1, B576_RS33285, WP_020979298.1, B576_RS43645, B576_RS38865, B576_RS45105, WP_000600616.1, WP_000816284.1, B576_RS43400, WP_001519907.1, 1218148.3.2622_41.peg, 1218148.3.9_41.peg, WP_000006777.1, 1218148.3.2486_43.peg, 1218148.3.2487_44.peg, 1218148.3.2623_42.peg, 1218148.3.3148_42.peg, B576_RS38030

Subsystem: Pentose phosphate pathway